Oleispira_sp_MAG_04_testmultiplegenomes (TheMEMOLab/SalmonMicrobialGenomeAtlas_SMGA): Beta-alanine metabolism
Organism: an organism or community that the file does not name
4 reactions and 3 genes.

- 4-Aminobutanal + H2O + NAD+ -> 4-Aminobutanoate + 2 H+ + NADH in the cytosol. Aminobutyraldehyde Dehydrogenase (EC 1.2.1.-, 1.2.1.19, 1.2.1.3), encoded by Oleispira_sp._MAG_04__testmultiplegenomes.RAST.CDS.582 or Oleispira_sp._MAG_04__testmultiplegenomes.RAST.CDS.3184.
- 4-Aminobutanal + H2O + NADP+ <-> 4-Aminobutanoate + 2 H+ + NADPH in the cytosol. 4-Aminobutyraldehyde:nad[c]+ oxidoreductase, encoded by Oleispira_sp._MAG_04__testmultiplegenomes.RAST.CDS.582 or Oleispira_sp._MAG_04__testmultiplegenomes.RAST.CDS.3184.
- L-aspartate + H+ -> beta-alanine + CO2 in the cytosol. Aspartate 1-Decarboxylase (EC 4.1.1.11, 4.1.1.15), encoded by Oleispira_sp._MAG_04__testmultiplegenomes.RAST.CDS.2094.
- beta-Aminopropion aldehyde + H2O + NAD+ -> beta-alanine + 2 H+ + NADH in the cytosol. Beta-Aminopropion Aldehyde:NAD+ Oxidoreductase, encoded by Oleispira_sp._MAG_04__testmultiplegenomes.RAST.CDS.3184 or Oleispira_sp._MAG_04__testmultiplegenomes.RAST.CDS.582.

Genes: Oleispira_sp._MAG_04__testmultiplegenomes.RAST.CDS.582, Oleispira_sp._MAG_04__testmultiplegenomes.RAST.CDS.3184, Oleispira_sp._MAG_04__testmultiplegenomes.RAST.CDS.2094